Phosphatidylcholine Biosynthesis PC(18:0/20:4(8Z,11Z,14Z,17Z)) (SMP0014379, PW015250)

Organism: Homo sapiens
Category: Metabolic

Steps:
1. PS(18:0/20:4(8Z,11Z,14Z,17Z)) => PE(18:0/20:4(8Z,11Z,14Z,17Z)) + Carbon dioxide; catalyst: Phosphatidylserine decarboxylase proenzyme (PISD)
2. PE(18:0/20:4(8Z,11Z,14Z,17Z)) + S-Adenosylmethionine => S-Adenosylhomocysteine + PE-NMe(18:0/20:4(8Z,11Z,14Z,17Z)); catalyst: Phosphatidylethanolamine N-methyltransferase (PEMT)
3. PE-NMe(18:0/20:4(8Z,11Z,14Z,17Z)) + S-Adenosylmethionine => S-Adenosylhomocysteine + PE-NMe2(18:0/20:4(8Z,11Z,14Z,17Z)); catalyst: Phosphatidylethanolamine N-methyltransferase (PEMT); EC 2.1.1.71
4. PE-NMe2(18:0/20:4(8Z,11Z,14Z,17Z)) + S-Adenosylmethionine => S-Adenosylhomocysteine + PC(18:0/20:4(8Z,11Z,14Z,17Z)); catalyst: Phosphatidylethanolamine N-methyltransferase (PEMT); EC 2.1.1.71
5. Ethanolamine + Adenosine triphosphate => Adenosine diphosphate + Hydrogen Ion + O-Phosphoethanolamine; catalyst: Choline kinase alpha (CHKA); EC 2.7.1.82
6. Cytidine triphosphate + O-Phosphoethanolamine => CDP-Ethanolamine + Pyrophosphate; catalyst: Ethanolamine-phosphate cytidylyltransferase (PCYT2); EC 2.7.7.14
7. DG(18:0/20:4(8Z,11Z,14Z,17Z)/0:0) + CDP-Ethanolamine => Cytidine monophosphate + PE(18:0/20:4(8Z,11Z,14Z,17Z)); catalyst: Choline/ethanolaminephosphotransferase 1 (CEPT1)
8. Choline + Adenosine triphosphate => Adenosine diphosphate + Phosphorylcholine; catalyst: Choline kinase alpha (CHKA)
9. Cytidine triphosphate + Phosphorylcholine => CDP-Choline + Pyrophosphate; catalyst: Choline-phosphate cytidylyltransferase A (PCYT1A); EC 2.7.7.15
10. DG(18:0/20:4(8Z,11Z,14Z,17Z)/0:0) + CDP-Choline => Cytidine monophosphate + PC(18:0/20:4(8Z,11Z,14Z,17Z)) + Hydrogen Ion; catalyst: Choline/ethanolaminephosphotransferase 1 (CEPT1)

Proteins:
Phosphatidylethanolamine N-methyltransferase (PEMT, Q9UBM1); Phosphatidylserine decarboxylase proenzyme (PISD, Q9UG56); Ethanolamine-phosphate cytidylyltransferase (PCYT2, Q99447); Choline/ethanolaminephosphotransferase 1 (CEPT1, Q9Y6K0); Choline kinase alpha (CHKA, P35790); Choline-phosphate cytidylyltransferase A (PCYT1A, P49585)

Metabolites:
Adenosine diphosphate; Adenosine triphosphate; CDP-Choline; CDP-Ethanolamine; Carbon dioxide; Choline; Cytidine monophosphate; Cytidine triphosphate; DG(18:0/20:4(8Z,11Z,14Z,17Z)/0:0); Ethanolamine; Hydrogen Ion; O-Phosphoethanolamine; PC(18:0/20:4(8Z,11Z,14Z,17Z)); PE(18:0/20:4(8Z,11Z,14Z,17Z)); PE-NMe(18:0/20:4(8Z,11Z,14Z,17Z)); PE-NMe2(18:0/20:4(8Z,11Z,14Z,17Z)); PS(18:0/20:4(8Z,11Z,14Z,17Z)); Phosphorylcholine; Pyrophosphate; S-Adenosylhomocysteine; S-Adenosylmethionine

Description:
Phosphatidylcholines (PC) are a class of phospholipids that incorporate a phosphocholine headgroup into a diacylglycerol backbone. They are the most abundant phospholipid in eukaryotic cell membranes and has both structural and signalling roles. In eukaryotes, there exist two phosphatidylcholine biosynthesis pathways: the Kennedy pathway and the methylation pathway. The Kennedy pathway begins with the direct phosphorylation of free choline into phosphocholine followed by conversion into CDP-choline and subsequently phosphatidylcholine. It is the major synthesis route in animals. The methylation pathway involves the 3 successive methylations of phosphatidylethanolamine to form phosphatidylcholine. The first reaction of the Kennedy pathway involves the cytosol-localized enzyme choline/ethanolamine kinase catalyzing the conversion of choline into phosphocholine. Second, choline-phosphate cytidylyltransferase, localized to the endoplasmic reticulum membrane, catalyzes the conversion of phosphocholine to CDP-choline. Last, choline/ethanolaminephosphotransferase catalyzes phosphatidylcholine biosynthesis from CDP-choline. It requires either magnesium or manganese ions as cofactors. A parallel Kennedy pathway forms phosphatidylethanolamine from ethanolamine - the only difference being a different enzyme, ethanolamine-phosphate cytidylyltransferase, catalyzing the second step. Phosphatidylethanolamine is also synthesized from phosphatidylserine in the mitochondrial membrane by phosphatidylserine decarboxylase. Phosphatidylethanolamine funnels into the methylation pathway in which phosphatidylethanolamine N-methyltransferase (PEMT) then catalyzes three sequential N-methylation steps to convert phosphatidylethanolamine to phosphatidylcholine. PEMT uses S-adenosyl-L-methionine as a methyl donor.

References:
PMID 19915674, PMID 22791820, PMID 10893425, PMID 24387990, PMID 24387991, PMID 7918629, PMID 9083101, PMID 14702039